Arginine and proline metabolism in Mycobacterium abscessus 6G 0125 R
Subsystem of AGORA2 Mycobacterium abscessus 6G 0125 R, a genome-scale metabolic model of Mycobacterium abscessus 6G 0125 R, version 2.01. It holds 23 reactions and 30 genes.
Reactions are grouped by the subsystem they have in other AGORA2 strains.

1. 5-deoxyadenosine nuclosidase
   5-Deoxyadenosine + H2O → 5-deoxyribose + Adenine  (cytoplasm)

2. acetylglutamate kinase, EC 2.7.2.8
   N-acetyl-L-glutamate(2-) + ATP → N-acetyl-L-gamma-glutamyl phosphate(3-) + ADP  (cytoplasm)
   Genes: 1001740.3.1397_19_1.peg

3. Trans-aconitate methyltransferase, EC 2.1.1.144
   trans-Aconitate + S-Adenosyl-L-methionine → E-3-carboxy-2-pentenedioate 6-methyl ester + S-Adenosyl-L-homocysteine  (cytoplasm)
   Genes: HJ83_RS15430

4. acetylornithine transaminase, EC 2.6.1.11
   N(2)-acetyl-L-ornithine + 2-Oxoglutarate ⇌ 2-acetamido-5-oxopentanoate + L-glutamate  (cytoplasm)
   Genes: 1001740.3.1396_7.peg

5. glutamate 5-kinase, EC 2.7.2.11
   ATP + L-glutamate → ADP + L-Glutamate 5-phosphate  (cytoplasm)
   Genes: 1001740.3.670.peg

6. Glutamate-5-semialdehyde dehydrogenase, reversible, EC 1.2.1.41
   L-Glutamate 5-phosphate + H+ + NADPH ⇌ L-Glutamate 5-semialdehyde + NADP+ + phosphate  (cytoplasm)
   Genes: 1001740.3.675.peg

7. allophanate hydrolase, EC 3.5.1.54
   Allophanate + H2O + 3 H+ → 2 CO2 + 2 Ammonium  (cytoplasm)
   Genes: HJ83_RS21585 or (HJ83_RS07705 and HJ83_RS07700)

8. amidase, EC 3.5.1.4
   4-Guanidinobutanamide + H2O → 4-Guanidinobutanoate + Ammonium  (cytoplasm)
   Genes: HJ83_RS15565 or HJ83_RS16880

9. amidase, EC 3.5.1.4
   H2O + 2-Phenylacetamide → Ammonium + phenylacetate  (cytoplasm)
   Genes: HJ83_RS15565 or HJ83_RS16880

10. amidase, EC 3.5.1.4
   Acetamide + H2O → Acetate + Ammonium  (cytoplasm)
   Genes: HJ83_RS15565 or HJ83_RS16880

11. amidase, EC 3.5.1.4
   Acrylamide + H2O → acrylate + Ammonium  (cytoplasm)
   Genes: HJ83_RS16880 or HJ83_RS15565

12. Arginine deiminase, EC 3.5.3.6
   L-arginine + H2O → L-citrulline + Ammonium  (cytoplasm)
   Genes: HJ83_RS23780

13. arginine decarboxylase, EC 4.1.1.19
   L-arginine + H+ → agmatinium(2+) + CO2  (cytoplasm)
   Genes: HJ83_RS16975

14. Agmantine deiminase, EC 3.5.3.12
   agmatinium(2+) + H2O → N-Carbamoylputrescine + Ammonium  (cytoplasm)
   Genes: HJ83_RS19400 or HJ83_RS16885 or HJ83_RS02100

15. L-Erythro-4-Hydroxyglutamate:2-Oxoglutarate Aminotransferase, EC 2.6.1.1
   2-Oxoglutarate + erythro-4-hydroxy-L-glutamate(1-) → 4-hydroxy-2-oxoglutarate(2-) + L-glutamate  (cytoplasm)
   Genes: HJ83_RS04045 or HJ83_RS00865 or HJ83_RS11755 or HJ83_RS12730

16. 5-Methylthioadenosine Phosphorylase, EC 2.4.2.28
   5-Methylthioadenosine + phosphate → 5-Methylthio-5-deoxy-D-ribose 1-phosphate + Adenine  (cytoplasm)
   Genes: HJ83_RS09905

17. 5-methylthioribose kinase, EC 2.7.1.100
   5-Methylthio-D-ribose + ATP → 5-Methylthio-5-deoxy-D-ribose 1-phosphate + ADP + H+  (cytoplasm)
   Genes: HJ83_RS03515

18. ornithine transaminase, EC 2.6.1.13
   2-Oxoglutarate + Ornithine → L-Glutamate 5-semialdehyde + L-glutamate  (cytoplasm)
   Genes: HJ83_RS10495

19. L-ProlineNADP+ 5-oxidoreductase, EC 1.5.1.2
   NADP+ + L-proline ⇌ 1-Pyrroline-5-carboxylate + 2 H+ + NADPH  (cytoplasm)
   Genes: HJ83_RS09665

20. L-ProlineNAD+ 5-Oxidoreductase, EC 1.5.1.2, 1.5.99.8
   NAD+ + L-proline → 1-Pyrroline-5-carboxylate + 2 H+ + NADH  (cytoplasm)
   Genes: HJ83_RS09665

21. Proline Dehydrogenase, EC 1.5.-.-, 1.5.99.8
   FAD + L-proline → 1-Pyrroline-5-carboxylate + FADH2 + H+  (cytoplasm)
   Genes: HJ83_RS22740

22. Proline dehydrogenase (trans-4-Hydroxy-L-proline), EC 1.5.99.8
   trans-4-hydroxy-L-proline + FAD ⇌ L-1-Pyrroline-3-hydroxy-5-carboxylate + FADH2 + H+  (cytoplasm)
   Genes: HJ83_RS22740

23. urease, EC 3.5.1.5
   H2O + 2 H+ + Urea → CO2 + 2 Ammonium  (cytoplasm)
   Genes: (HJ83_RS17460 and HJ83_RS17455 and HJ83_RS17450) or (HJ83_RS17435 and HJ83_RS17445 and unknown gene and HJ83_RS17440)